Microbial metabolism in diverse environments - Legionella spiritensis (part 2 of 2)
KEGG pathway lss01120
Organism: Legionella spiritensis (Prokaryotes > Bacteria > other Gammaproteobacteria > Legionella)
Derived from the reference map by orthology, which does not show that the pathway is active here.

Further reactions:
- Succinate semialdehyde <=> Succinate. Succinate semialdehyde + NAD+ + H2O <=> Succinate + NADH + H+ (R00713, EC 1.2.1.16). Catalysed by succinate-semialdehyde dehydrogenase / glutarate-semialdehyde dehydrogenase: sad.
- Succinate semialdehyde <=> Succinate. Succinate semialdehyde + NADP+ + H2O <=> Succinate + NADPH + H+ (R00714, EC 1.2.1.16, 1.2.1.79). Catalysed by succinate-semialdehyde dehydrogenase / glutarate-semialdehyde dehydrogenase: sad.
- L-Glutamate <=> 2-Oxoglutarate. L-Glutamate + NAD+ + H2O <=> 2-Oxoglutarate + Ammonia + NADH + H+ (R00243, EC 1.4.1.2). Catalysed by glutamate dehydrogenase: gdhB_1 (NCTC12082_00391), gdhB_3 (NCTC12082_01330).
- 2-Oxoglutarate <=> Succinyl-CoA. 2-Oxoglutarate + CoA + NAD+ <=> Succinyl-CoA + CO2 + NADH + H+ (R08549, EC 1.2.1.105). Catalysed by 2-oxoglutarate dehydrogenase E1 component: sucA (NCTC12082_01797); dihydrolipoyl dehydrogenase: lpdA; 2-oxoglutarate dehydrogenase E2 component (dihydrolipoamide succinyltransferase): sucB_1 (NCTC12082_01796).
- L-Glutamate <=> 4-Aminobutanoate. L-Glutamate <=> 4-Aminobutanoate + CO2 (R00261, EC 4.1.1.15). Catalysed by glutamate decarboxylase: gadB (NCTC12082_01344).
- L-Glutamate <=> L-Glutamyl-tRNA(Glu). tRNA(Glu) + L-Glutamate + ATP <=> L-Glutamyl-tRNA(Glu) + Diphosphate + AMP (R05578, EC 6.1.1.17). Catalysed by glutamyl-tRNA synthetase: gltX (NCTC12082_01115).
- L-Glutamyl-tRNA(Glu) <=> (S)-4-Amino-5-oxopentanoate. L-Glutamyl-tRNA(Glu) + NADPH + H+ <=> (S)-4-Amino-5-oxopentanoate + tRNA(Glu) + NADP+ (R04109, EC 1.2.1.70). Catalysed by glutamyl-tRNA reductase: hemA (NCTC12082_01187).
- (S)-4-Amino-5-oxopentanoate <=> 5-Aminolevulinate. 5-Aminolevulinate <=> (S)-4-Amino-5-oxopentanoate (R02272, EC 5.4.3.8). Catalysed by glutamate-1-semialdehyde 2,1-aminomutase: hemL (NCTC12082_00613).
- 5-Aminolevulinate <=> Porphobilinogen. 2 5-Aminolevulinate <=> Porphobilinogen + 2 H2O (R00036, EC 4.2.1.24). Catalysed by porphobilinogen synthase: hemB (NCTC12082_01022).
- Porphobilinogen <=> Hydroxymethylbilane. 4 Porphobilinogen + H2O <=> Hydroxymethylbilane + 4 Ammonia (R00084, EC 2.5.1.61). Catalysed by hydroxymethylbilane synthase: hemC (NCTC12082_01517).
- Hydroxymethylbilane <=> Uroporphyrinogen III. Hydroxymethylbilane <=> Uroporphyrinogen III + H2O (R03165, EC 4.2.1.75). Catalysed by uroporphyrinogen-III synthase: NCTC12082_01518.
- Uroporphyrinogen III <=> Precorrin 2. 2 S-Adenosyl-L-methionine + Uroporphyrinogen III <=> 2 S-Adenosyl-L-homocysteine + Precorrin 2 (R03194, EC 2.1.1.107). Catalysed by uroporphyrin-III C-methyltransferase: hemX (NCTC12082_01519).
- D-Fructose 6-phosphate <=> D-Fructose 1,6-bisphosphate. Diphosphate + D-Fructose 6-phosphate <=> Orthophosphate + D-Fructose 1,6-bisphosphate (R00764, EC 2.7.1.90). Catalysed by ATP-dependent phosphofructokinase / diphosphate-dependent phosphofructokinase: pfp.
- D-Ribose 5-phosphate <=> 5-Phospho-alpha-D-ribose 1-diphosphate. ATP + D-Ribose 5-phosphate <=> AMP + 5-Phospho-alpha-D-ribose 1-diphosphate (R01049, EC 2.7.6.1). Catalysed by ribose-phosphate pyrophosphokinase: prsA_1 (NCTC12082_00621), prs (NCTC12082_01689), prsA_2 (NCTC12082_01780).
- D-Lysine <=> 6-Amino-2-oxohexanoate. D-Lysine + 2-Oxo acid <=> 6-Amino-2-oxohexanoate + D-Amino acid (R02851, EC 2.6.1.21). Catalysed by D-alanine transaminase: dat (NCTC12082_00586).
- Hydrogen sulfide + O-Acetyl-L-serine <=> Acetate + L-Cysteine. O-Acetyl-L-serine + Hydrogen sulfide <=> L-Cysteine + Acetate (R00897, EC 2.5.1.47). Catalysed by cysteine synthase: cysK (NCTC12082_01933).
- L-Serine <=> 5,10-Methylenetetrahydromethanopterin. L-Serine + 5,6,7,8-Tetrahydromethanopterin <=> 5,10-Methylenetetrahydromethanopterin + Glycine + H2O (R09099, EC 2.1.2.1). Catalysed by glycine hydroxymethyltransferase: glyA.
- 2-Phospho-D-glycerate <=> 3-Phospho-D-glycerate (R01518, EC 5.4.2.12). Catalysed by 2,3-bisphosphoglycerate-independent phosphoglycerate mutase: gpmI (NCTC12082_02676).
- alpha-D-Glucose 6-phosphate <=> beta-D-Fructose 6-phosphate (R02740, EC 5.3.1.9). Catalysed by glucose-6-phosphate isomerase: gpi.
- Homogentisate <=> 4-Maleylacetoacetate. Homogentisate + Oxygen <=> 4-Maleylacetoacetate (R02519, EC 1.13.11.5). Catalysed by homogentisate 1,2-dioxygenase: hmgA (NCTC12082_00264).
- 4-Maleylacetoacetate <=> 4-Fumarylacetoacetate (R03181, EC 5.2.1.2). Catalysed by maleylacetoacetate isomerase: sspA_1 (NCTC12082_00028).
- 4-Hydroxybenzoate <=> Phenol. 4-Hydroxybenzoate <=> Phenol + CO2 (R01238, EC 4.1.1.61). Catalysed by flavin prenyltransferase: ubiX (NCTC12082_01765).
- Formate <=> CO2. Formate + NAD+ <=> H+ + CO2 + NADH (R00519, EC 1.17.1.9). Catalysed by formate dehydrogenase: NCTC12082_01276.
- L-Aspartate 4-semialdehyde <=> (2S,4S)-4-Hydroxy-2,3,4,5-tetrahydrodipicolinate. L-Aspartate 4-semialdehyde + Pyruvate <=> (2S,4S)-4-Hydroxy-2,3,4,5-tetrahydrodipicolinate + H2O (R10147, EC 4.3.3.7). Catalysed by 4-hydroxy-tetrahydrodipicolinate synthase: dapA (NCTC12082_01133).
- Ectoine <=> 5-Hydroxyectoine. Ectoine + 2-Oxoglutarate + Oxygen <=> 5-Hydroxyectoine + Succinate + CO2 (R08050, EC 1.14.11.55). Catalysed by ectoine hydroxylase: NCTC12082_02698.
- 3-Hydroxypimeloyl-CoA <=> 3-Oxopimeloyl-CoA. 3-Hydroxypimeloyl-CoA + NAD+ <=> 3-Oxopimeloyl-CoA + NADH + H+ (R05305, EC 1.1.1.35). Catalysed by 3-hydroxyacyl-CoA dehydrogenase / enoyl-CoA hydratase / 3-hydroxybutyryl-CoA epimerase: yfcX; 3-hydroxyacyl-CoA dehydrogenase: fadB.
- 3-Oxopimeloyl-CoA <=> Glutaryl-CoA. 3-Oxopimeloyl-CoA + CoA <=> Glutaryl-CoA + Acetyl-CoA (R05586, EC 2.3.1.16). Catalysed by acetyl-CoA acyltransferase: fadA.
- Ammonia <=> L-Glutamine. ATP + L-Glutamate + Ammonia <=> ADP + Orthophosphate + L-Glutamine (R00253, EC 6.3.1.2). Catalysed by glutamine synthetase: glnA_1 (NCTC12082_00550), glnA_2 (NCTC12082_01340).
- Acrylic acid <=> Acrylamide. Acrylic acid + Ammonia <=> Acrylamide + H2O (R05551, EC 3.5.1.4). Catalysed by amidase: nylA (NCTC12082_01906).
- 3'-Phosphoadenylyl sulfate <=> Adenylyl sulfate. 3'-Phosphoadenylyl sulfate + H2O <=> Adenylyl sulfate + Orthophosphate (R00508, EC 3.1.3.7). Catalysed by 3'(2'), 5'-bisphosphate nucleotidase: suhB_1 (NCTC12082_00622).
- S-Sulfanylglutathione <=> Sulfite. S-Sulfanylglutathione + Oxygen + H2O <=> Glutathione + Sulfite (R08678, EC 1.13.11.18). Catalysed by sulfur dioxygenase: pksB (NCTC12082_00079).
- D-Glucose 1-phosphate <=> UDP-glucose. UTP + D-Glucose 1-phosphate <=> Diphosphate + UDP-glucose (R00289, EC 2.7.7.9). Catalysed by UTP--glucose-1-phosphate uridylyltransferase: galU (NCTC12082_00954).
- UDP-glucose <=> UDP-glucuronate. UDP-glucose + H2O + 2 NAD+ <=> UDP-glucuronate + 2 NADH + 2 H+ (R00286, EC 1.1.1.22). Catalysed by UDPglucose 6-dehydrogenase: ugd (NCTC12082_00955).
- Ethanol <=> Acetaldehyde. Ethanol + NADP+ <=> Acetaldehyde + NADPH + H+ (R00746, EC 1.1.1.2). Catalysed by alcohol dehydrogenase (NADP+): yahK (NCTC12082_02313).
- D-Fructose 1-phosphate <=> Glycerone phosphate. D-Fructose 1-phosphate <=> Glycerone phosphate + D-Glyceraldehyde (R02568, EC 4.1.2.13). Catalysed by fructose-bisphosphate aldolase, class I: fda.
- beta-D-Glucose <=> beta-D-Glucose 6-phosphate. ATP + beta-D-Glucose <=> ADP + beta-D-Glucose 6-phosphate (R01600, EC 2.7.1.2). Catalysed by glucokinase: glk (NCTC12082_00097).
- alpha-D-Glucose <=> alpha-D-Glucose 6-phosphate. ATP + alpha-D-Glucose <=> ADP + alpha-D-Glucose 6-phosphate (R01786, EC 2.7.1.2). Catalysed by glucokinase: glk.
- D-Glucose 1-phosphate <=> alpha-D-Glucose 6-phosphate (R00959, EC 5.4.2.2). Catalysed by phosphomannomutase / phosphoglucomutase: algC (NCTC12082_02509).
- Pyridoxamine <=> Pyridoxal. Pyridoxamine + H2O + Oxygen <=> Pyridoxal + Ammonia + Hydrogen peroxide (R01710, EC 1.4.3.5). Catalysed by pyridoxamine 5'-phosphate oxidase: pdxH (NCTC12082_01786).
- Pyridoxine <=> Pyridoxal. Pyridoxine + Oxygen <=> Pyridoxal + Hydrogen peroxide (R01711, EC 1.4.3.5). Catalysed by pyridoxamine 5'-phosphate oxidase: pdxH.
- L-Threonine <=> Glycine. L-Threonine <=> Glycine + Acetaldehyde (R00751, EC 4.1.2.48). Catalysed by threonine aldolase: ltaE (NCTC12082_00630).
- N-Succinyl-LL-2,6-diaminoheptanedioate <=> LL-2,6-Diaminoheptanedioate. N-Succinyl-LL-2,6-diaminoheptanedioate + H2O <=> Succinate + LL-2,6-Diaminoheptanedioate (R02734, EC 3.5.1.18). Catalysed by succinyl-diaminopimelate desuccinylase: dapE (NCTC12082_00144).
- LL-2,6-Diaminoheptanedioate <=> meso-2,6-Diaminoheptanedioate (R02735, EC 5.1.1.7). Catalysed by diaminopimelate epimerase: dapF (NCTC12082_02415).
- meso-2,6-Diaminoheptanedioate <=> L-Lysine. meso-2,6-Diaminoheptanedioate <=> L-Lysine + CO2 (R00451, EC 4.1.1.20). Catalysed by bifunctional diaminopimelate decarboxylase / aspartate kinase: lysAC.
- 3-Hydroxy-3-(4-methylpent-3-en-1-yl)glutaryl-CoA <=> 7-Methyl-3-oxo-6-octenoyl-CoA. 3-Hydroxy-3-(4-methylpent-3-en-1-yl)glutaryl-CoA <=> 7-Methyl-3-oxo-6-octenoyl-CoA + Acetate (R08090, EC 4.1.3.4). Catalysed by hydroxymethylglutaryl-CoA lyase: leuA (NCTC12082_02854).
- 7-Methyl-3-oxo-6-octenoyl-CoA <=> 5-Methylhex-4-enoyl-CoA + Acetyl-CoA. 7-Methyl-3-oxo-6-octenoyl-CoA + CoA <=> 5-Methylhex-4-enoyl-CoA + Acetyl-CoA (R08091, EC 2.3.1.16). Catalysed by acetyl-CoA acyltransferase: fadA.
- (2E)-5-Methylhexa-2,4-dienoyl-CoA <=> 3-Hydroxy-5-methylhex-4-enoyl-CoA. (2E)-5-Methylhexa-2,4-dienoyl-CoA + H2O <=> 3-Hydroxy-5-methylhex-4-enoyl-CoA (R08093, EC 4.2.1.17). Catalysed by 3-hydroxyacyl-CoA dehydrogenase / enoyl-CoA hydratase / 3-hydroxybutyryl-CoA epimerase: yfcX.
- 3-Hydroxy-5-methylhex-4-enoyl-CoA <=> 5-Methyl-3-oxo-4-hexenoyl-CoA. 3-Hydroxy-5-methylhex-4-enoyl-CoA + NAD+ <=> 5-Methyl-3-oxo-4-hexenoyl-CoA + NADH + H+ (R08094, EC 1.1.1.35). Catalysed by 3-hydroxyacyl-CoA dehydrogenase / enoyl-CoA hydratase / 3-hydroxybutyryl-CoA epimerase: yfcX.
- 5-Methyl-3-oxo-4-hexenoyl-CoA <=> 3-Methylcrotonyl-CoA. 5-Methyl-3-oxo-4-hexenoyl-CoA + CoA <=> 3-Methylcrotonyl-CoA + Acetyl-CoA (R08095, EC 2.3.1.16). Catalysed by acetyl-CoA acyltransferase: fadA.
- O-Phospho-L-serine <=> 3-Phosphonooxypyruvate. O-Phospho-L-serine + 2-Oxoglutarate <=> 3-Phosphonooxypyruvate + L-Glutamate (R04173, EC 2.6.1.52). Catalysed by phosphoserine aminotransferase: serC (NCTC12082_00413).
- 2,3,4,5-Tetrahydrodipicolinate <=> (2S,4S)-4-Hydroxy-2,3,4,5-tetrahydrodipicolinate. 2,3,4,5-Tetrahydrodipicolinate + NAD+ + H2O <=> (2S,4S)-4-Hydroxy-2,3,4,5-tetrahydrodipicolinate + NADH + H+ (R04198, EC 1.17.1.8). Catalysed by 4-hydroxy-tetrahydrodipicolinate reductase: dapB (NCTC12082_02184).
- 2,3,4,5-Tetrahydrodipicolinate <=> (2S,4S)-4-Hydroxy-2,3,4,5-tetrahydrodipicolinate. 2,3,4,5-Tetrahydrodipicolinate + NADP+ + H2O <=> (2S,4S)-4-Hydroxy-2,3,4,5-tetrahydrodipicolinate + NADPH + H+ (R04199, EC 1.17.1.8). Catalysed by 4-hydroxy-tetrahydrodipicolinate reductase: dapB.
- Protoanemonin <=> cis-Acetylacrylate. Protoanemonin + H2O <=> cis-Acetylacrylate (R05510, EC 3.1.1.45). Catalysed by carboxymethylenebutenolidase: NCTC12082_02274.
- 2,3,4,5-Tetrahydrodipicolinate <=> N-Succinyl-2-L-amino-6-oxoheptanedioate. Succinyl-CoA + 2,3,4,5-Tetrahydrodipicolinate + H2O <=> CoA + N-Succinyl-2-L-amino-6-oxoheptanedioate (R04365, EC 2.3.1.117). Catalysed by 2,3,4,5-tetrahydropyridine-2,6-dicarboxylate N-succinyltransferase: dapD (NCTC12082_00145).
- N-Succinyl-LL-2,6-diaminoheptanedioate <=> N-Succinyl-2-L-amino-6-oxoheptanedioate. N-Succinyl-LL-2,6-diaminoheptanedioate + 2-Oxoglutarate <=> N-Succinyl-2-L-amino-6-oxoheptanedioate + L-Glutamate (R04475, EC 2.6.1.17). Catalysed by acetylornithine/N-succinyldiaminopimelate aminotransferase: argD (NCTC12082_01954).
- cis-4-Carboxymethylenebut-2-en-4-olide <=> 2-Maleylacetate. cis-4-Carboxymethylenebut-2-en-4-olide + H2O <=> 2-Maleylacetate (R03893, EC 3.1.1.45). Catalysed by carboxymethylenebutenolidase: NCTC12082_02274.
- Chloroacetaldehyde <=> Chloroacetic acid. Chloroacetaldehyde + NAD+ + H2O <=> Chloroacetic acid + NADH + H+ (R05286, EC 1.2.1.3). Catalysed by aldehyde dehydrogenase (NAD+): puuC.
- trans-3-Chloroallyl aldehyde <=> trans-3-Chloroacrylic acid. trans-3-Chloroallyl aldehyde + H2O <=> trans-3-Chloroacrylic acid + 2 H+ (R05237, EC 1.2.1.3). Catalysed by aldehyde dehydrogenase (NAD+): puuC.
- cis-3-Chloroallyl aldehyde <=> cis-3-Chloroacrylic acid. cis-3-Chloroallyl aldehyde + H2O <=> cis-3-Chloroacrylic acid + 2 H+ (R05238, EC 1.2.1.3). Catalysed by aldehyde dehydrogenase (NAD+): puuC.
- Hydroxylaminobenzene <=> 2-Aminophenol. 2-Aminophenol <=> Hydroxylaminobenzene (R05383, EC 5.4.4.1). Catalysed by (hydroxyamino)benzene mutase: NCTC12082_01359.
- Benzoylacetyl-CoA <=> Benzoyl-CoA. Benzoylacetyl-CoA + CoA <=> Benzoyl-CoA + Acetyl-CoA (R05506, EC 2.3.1.16). Catalysed by acetyl-CoA acyltransferase: fadA.
- cis-2-Chloro-4-carboxymethylenebut-2-en-1,4-olide <=> 2-Chloromaleylacetate. cis-2-Chloro-4-carboxymethylenebut-2-en-1,4-olide + H2O <=> 2-Chloromaleylacetate (R05511, EC 3.1.1.45). Catalysed by carboxymethylenebutenolidase: NCTC12082_02274.
- trans-4-Carboxymethylenebut-2-en-4-olide <=> 2-Maleylacetate. trans-4-Carboxymethylenebut-2-en-4-olide + H2O <=> 2-Maleylacetate (R06838, EC 3.1.1.45). Catalysed by carboxymethylenebutenolidase: NCTC12082_02274.
- Biuret <=> Urea-1-carboxylate. Biuret + H2O <=> Urea-1-carboxylate + Ammonia (R05563, EC 3.5.1.84). Catalysed by biuret amidohydrolase: NCTC12082_02084.
- 2,5-Dichloro-carboxymethylenebut-2-en-4-olide <=> 2,5-Dichloro-4-oxohex-2-enedioate. 2,5-Dichloro-carboxymethylenebut-2-en-4-olide + H2O <=> 2,5-Dichloro-4-oxohex-2-enedioate (R06835, EC 3.1.1.45). Catalysed by carboxymethylenebutenolidase: NCTC12082_02274.
- 2-Phenylacetamide <=> Phenylacetic acid. 2-Phenylacetamide + H2O <=> Phenylacetic acid + Ammonia (R02540, EC 3.5.1.4). Catalysed by amidase: nylA.
- Benzamide <=> Benzoate. Benzamide + H2O <=> Benzoate + Ammonia (R05590, EC 3.5.1.4). Catalysed by amidase: nylA.
- Trinitrotoluene <=> 4-Hydroxylamino-2,6-dinitrotoluene. Trinitrotoluene + 2 NADPH + 2 H+ <=> 4-Hydroxylamino-2,6-dinitrotoluene + 2 NADP+ + H2O (R08014, EC 1.-.-.-). Catalysed by N-ethylmaleimide reductase: nemA (NCTC12082_02023).
- Trinitrotoluene <=> 4-Hydroxylamino-2,6-dinitrotoluene. Trinitrotoluene + 2 NADH + 2 H+ <=> 4-Hydroxylamino-2,6-dinitrotoluene + 2 NAD+ + H2O (R08017, EC 1.-.-.-). Catalysed by N-ethylmaleimide reductase: nemA.
- Trinitrotoluene <=> 2-Hydroxylamino-4,6-dinitrotoluene. Trinitrotoluene + 2 NADH + 2 H+ <=> 2-Hydroxylamino-4,6-dinitrotoluene + 2 NAD+ + H2O (R08042, EC 1.-.-.-). Catalysed by N-ethylmaleimide reductase: nemA.
- Links (R)-(+)-Citronellal and Citronellate. (R)-(+)-Citronellal + NAD+ + H2O <=> Citronellate + NADH + H+ (R08087, EC 1.2.1.-). Catalysed by citronellol/citronellal dehydrogenase: ycdF (NCTC12082_00511).
- Links (S)-(-)-Citronellal and Citronellate. (S)-(-)-Citronellal + NAD+ + H2O <=> Citronellate + NADH + H+ (R08096, EC 1.2.1.-). Catalysed by citronellol/citronellal dehydrogenase: ycdF.
- 5-Fluoromuconolactone <=> 2-Maleylacetate. 5-Fluoromuconolactone + H2O <=> 2-Maleylacetate + Hydrofluoric acid (R08120, EC 3.1.1.45). Catalysed by carboxymethylenebutenolidase: NCTC12082_02274.
- 4-Fluoromuconolactone <=> 2-Maleylacetate. 4-Fluoromuconolactone + H2O <=> 2-Maleylacetate + Hydrofluoric acid (R08121, EC 3.1.1.45). Catalysed by carboxymethylenebutenolidase: NCTC12082_02274.
- 2,3,5-Trichlorodienelactone <=> 2,3,5-Trichloromaleylacetate. 2,3,5-Trichlorodienelactone + H2O <=> 2,3,5-Trichloromaleylacetate (R09136, EC 3.1.1.45). Catalysed by carboxymethylenebutenolidase: NCTC12082_02274.
- 3-Chloro-2-methyldienelactone <=> 3-Chloro-2-methylmaleylacetate. 3-Chloro-2-methyldienelactone + H2O <=> 3-Chloro-2-methylmaleylacetate (R09220, EC 3.1.1.45). Catalysed by carboxymethylenebutenolidase: NCTC12082_02274.
- 2-Chloro-5-methyl-cis-dienelactone <=> 2-Chloro-5-methylmaleylacetate. 2-Chloro-5-methyl-cis-dienelactone + H2O <=> 2-Chloro-5-methylmaleylacetate (R09222, EC 3.1.1.45). Catalysed by carboxymethylenebutenolidase: NCTC12082_02274.
- Links beta-Citronellol and (R)-(+)-Citronellal. beta-Citronellol + NAD+ <=> (R)-(+)-Citronellal + NADH + H+ (R10125, EC 1.1.1.-). Catalysed by citronellol/citronellal dehydrogenase: ycdF.
- Links (-)-Citronellol and (S)-(-)-Citronellal. (-)-Citronellol + NAD+ <=> (S)-(-)-Citronellal + NADH + H+ (R10126, EC 1.1.1.-). Catalysed by citronellol/citronellal dehydrogenase: ycdF.
- 3,24-Dioxocholest-4-en-26-oyl-CoA <=> 3-Oxochol-4-en-24-oyl-CoA. 3,24-Dioxocholest-4-en-26-oyl-CoA + CoA <=> 3-Oxochol-4-en-24-oyl-CoA + Propanoyl-CoA (R13467, EC 2.3.1.16). Catalysed by acetyl-CoA acyltransferase: fadA.
- 3,22-Dioxochol-4-en-24-oyl-CoA <=> 3-Oxopregnene-20-carboxyl-CoA. 3,22-Dioxochol-4-en-24-oyl-CoA + CoA <=> 3-Oxopregnene-20-carboxyl-CoA + Acetyl-CoA (R13471, EC 2.3.1.16). Catalysed by acetyl-CoA acyltransferase: fadA.
- 3-[(3aS,4S,5R,7aS)-5-Hydroxy-7a-methyl-1-oxooctahydro-1H-inden-4-yl]-3-oxopropanoyl-CoA <=> (3aS,4S,5R,7aS)-5-Hydroxy-7a-methyl-1-oxooctahydro-1H-indene-4-carboxyl-CoA + Acetyl-CoA. 3-[(3aS,4S,5R,7aS)-5-Hydroxy-7a-methyl-1-oxooctahydro-1H-inden-4-yl]-3-oxopropanoyl-CoA + CoA <=> (3aS,4S,5R,7aS)-5-Hydroxy-7a-methyl-1-oxooctahydro-1H-indene-4-carboxyl-CoA + Acetyl-CoA (R13479, EC 2.3.1.16). Catalysed by acetyl-CoA acyltransferase: fadA.
- 9-Carboxy-6-methyl-3,7-dioxononanoyl-CoA <=> 7-Carboxy-4-methyl-5-oxoheptanoyl-CoA. 9-Carboxy-6-methyl-3,7-dioxononanoyl-CoA + CoA <=> 7-Carboxy-4-methyl-5-oxoheptanoyl-CoA + Acetyl-CoA (R13483, EC 2.3.1.16). Catalysed by acetyl-CoA acyltransferase: fadA.

Other genes on the map:
- lidA_1 (NCTC12082_00934): Dot/Icm system substrate protein LidA [K15481]

Modules complete in this genome:
- Entner-Doudoroff pathway, glucose-6P => glyceraldehyde-3P + pyruvate (M00008)
- Phosphate acetyltransferase-acetate kinase pathway, acetyl-CoA => acetate (M00579)
- Methylcitrate cycle (M00982)
